Cardiolipin Biosynthesis CL(14:0/18:4(6Z,9Z,12Z,15Z)/18:0/18:0) (PW765688)

Organism: Escherichia coli
Category: Metabolic

Summary:
Phospholipids are membrane components in E. coli. The major phospholipids of E. coli are phosphatidylethanolamine, phosphatidylglycerol, and cardiolipin. All phospholipids contain sn-glycerol-3-phosphate esterified with fatty acids at the sn-1 and sn-2 positions. The reaction starts from a glycerone phosphate (dihydroxyacetone phosphate) produced in glycolysis. The glycerone phosphate is transformed into an sn-glycerol 3-phosphate (glycerol 3 phosphate) by NADPH-driven glycerol-3-phosphate dehydrogenase. sn-Glycerol 3-phosphate is transformed to a 1-acyl-sn-glycerol 3-phosphate (lysophosphatidic acid). This can be achieved by an sn-glycerol-3-phosphate acyltransferase that interacts either with a long-chain acyl-CoA or with an acyl-[acp]. The 1-acyl-sn-glycerol 3-phosphate is transformed into a 1,2-diacyl-sn-glycerol 3-phosphate (phosphatidic acid) through a 1-acylglycerol-3-phosphate O-acyltransferase. This compound is then converted into a CPD-diacylglycerol through a CTP phosphatidate cytididyltransferase. CPD-diacylglycerol can be transformed either into an L-1-phosphatidylserine or an L-1-phosphatidylglycerol-phosphate through a phosphatidylserine synthase or a phosphatidylglycerophosphate synthase, respectively. The L-1-phosphatidylserine transforms into L-1-phosphatidylethanolamine through a phosphatidylserine decarboxylase. On the other hand, L-1-phosphatidylglycerol-phosphate gets transformed into an L-1-phosphatidyl-glycerol through a phosphatidylglycerophosphatase. These 2 products combine to produce a cardiolipin and an ethanolamine. The L-1 phosphatidyl-glycerol can also interact with cardiolipin synthase resulting in a glycerol and a cardiolipin.

References:
PMID 26443744